AGORA 1.03 Prevotella brevis ATCC 19188: Transport, extracellular
Organism: Prevotella brevis ATCC 19188
111 reactions and 34 genes.

reaction | equation | compartment | EC | gene rule | PMID
meso-2,6-Diaminoheptanedioate transport via proton symport, reversible | meso-2,6-Diaminoheptanedioate [extracellular space] + H+ [extracellular space] ⇌ meso-2,6-Diaminoheptanedioate [cytosol] + H+ [cytosol] | several | - | - | -
2-Oxobutanoate transport via proton symport, reversible | 2-Oxobutanoate [extracellular space] + H+ [extracellular space] ⇌ 2-Oxobutanoate [cytosol] + H+ [cytosol] | several | - | - | -
4-aminobenzoic acid transport via proton symport | 4-Aminobenzoate [extracellular space] + H+ [extracellular space] → 4-Aminobenzoate [cytosol] + H+ [cytosol] | several | - | - | -
4-Hydroxybenzoate transport via proton symport | 4-hydroxybenzoate [extracellular space] + H+ [extracellular space] ⇌ 4-hydroxybenzoate [cytosol] + H+ [cytosol] | several | - | - | -
Acetaldehyde Reversible Transport | acetaldehyde [extracellular space] ⇌ acetaldehyde [cytosol] | several | - | - | -
Acetate Reversible Transport via Proton Symport | acetate [extracellular space] + H+ [extracellular space] ⇌ acetate [cytosol] + H+ [cytosol] | several | - | - | -
adenine transport in via proton symport, reversible | Adenine [extracellular space] + H+ [extracellular space] ⇌ Adenine [cytosol] + H+ [cytosol] | several | - | - | -
Adenosine Transport Cnt3 | Adenosine [extracellular space] + H+ [extracellular space] ⇌ Adenosine [cytosol] + H+ [cytosol] | several | - | g.242253.CDS.2348 | -
Adenosylcobalamin transport via ABC system | Adenosylcobalamin [extracellular space] + ATP [cytosol] + H2O [cytosol] → Adenosylcobalamin [cytosol] + ADP [cytosol] + H+ [cytosol] + phosphate [cytosol] | several | - | g.242253.CDS.1668 and g.242253.CDS.1537 and unknown gene | -
L-Alanine Reversible Transport via Proton Symport | L-alanine [extracellular space] + H+ [extracellular space] ⇌ L-alanine [cytosol] + H+ [cytosol] | several | - | - | -
AMP transport in via proton symport, irreversible | AMP [extracellular space] + H+ [extracellular space] → AMP [cytosol] + H+ [cytosol] | several | - | - | -
L-arabinose transport via ABC system | L-arabinose [extracellular space] + ATP [cytosol] + H2O [cytosol] → ADP [cytosol] + L-arabinose [cytosol] + H+ [cytosol] + phosphate [cytosol] | several | 3.6.3.17 | - | -
L arginine transport in via proton symport | L-argininium(1+) [extracellular space] + H+ [extracellular space] → L-argininium(1+) [cytosol] + H+ [cytosol] | several | - | - | -
L-aspartate reversible transport via proton symport | L-aspartate(1-) [extracellular space] + H+ [extracellular space] ⇌ L-aspartate(1-) [cytosol] + H+ [cytosol] | several | - | - | -
Calcium transport via proton antiport, irreversible | calcium(2+) [extracellular space] + H+ [cytosol] → calcium(2+) [cytosol] + H+ [extracellular space] | several | - | unknown gene | -
Cob(1)alamin transport via ABC system | ATP [cytosol] + Cob(I)alamin [extracellular space] + H2O [cytosol] → ADP [cytosol] + Cob(I)alamin [cytosol] + H+ [cytosol] + phosphate [cytosol] | several | 3.6.3.33 | g.242253.CDS.1668 and g.242253.CDS.2360 and unknown gene and g.242253.CDS.1537 | -
Cob(II)alamin transport via ABC system | ATP [cytosol] + Cob(II)alamin [extracellular space] + H2O [cytosol] → ADP [cytosol] + Cob(II)alamin [cytosol] + H+ [cytosol] + phosphate [cytosol] | several | - | g.242253.CDS.1537 and unknown gene and g.242253.CDS.1668 | -
cadmium transport out via ABC system | ATP [cytosol] + Cadmium [cytosol] + H2O [cytosol] → ADP [cytosol] + Cadmium [extracellular space] + H+ [cytosol] + phosphate [cytosol] | several | 3.6.3.3, 3.6.3.46 | g.242253.CDS.1109 or g.242253.CDS.702 | -
Cellobiose transport via ATP transporter | ATP [cytosol] + cellobiose [extracellular space] + H2O [cytosol] → ADP [cytosol] + cellobiose [cytosol] + H+ [cytosol] + phosphate [cytosol] | several | - | - | -
Cys-Gly Transport in via Proton Symport | L-cysteinylglycine [extracellular space] + 2 H+ [extracellular space] → L-cysteinylglycine [cytosol] + 2 H+ [cytosol] | several | - | - | -
choline transport via proton symport, reversible | Choline [extracellular space] + H+ [extracellular space] ⇌ Choline [cytosol] + H+ [cytosol] | several | - | g.242253.CDS.1797 | -
chorismate transport in/out via proton symport | chorismate [extracellular space] + H+ [extracellular space] ⇌ chorismate [cytosol] + H+ [cytosol] | several | - | - | -
CO2 Transporter via Diffusion | CO2 [extracellular space] ⇌ CO2 [cytosol] | several | - | unknown gene | -
chromate transport out via proton antiport | chromate [cytosol] + H+ [extracellular space] ⇌ chromate [extracellular space] + H+ [cytosol] | several | - | g.242253.CDS.125 or g.242253.CDS.187 | -
cytosine transport inout via proton symporter | cytosine [extracellular space] + H+ [extracellular space] ⇌ cytosine [cytosol] + H+ [cytosol] | several | - | - | -
Cytidine Transport in via Proton Symport, Reversible | Cytidine [extracellular space] + H+ [extracellular space] ⇌ Cytidine [cytosol] + H+ [cytosol] | several | - | g.242253.CDS.2348 | -
Cobalt transport via ABC system | ATP [cytosol] + Co2+ [extracellular space] + H2O [cytosol] → ADP [cytosol] + Co2+ [cytosol] + H+ [cytosol] + phosphate [cytosol] | several | - | - | -
deoxyadenosine transport in via proton symport reversible | 2-deoxyadenosine [extracellular space] + H+ [extracellular space] ⇌ 2-deoxyadenosine [cytosol] + H+ [cytosol] | several | - | g.242253.CDS.2348 and unknown gene | -
deoxycytidine transport in via proton symport reversible | Deoxycytidine [extracellular space] + H+ [extracellular space] ⇌ Deoxycytidine [cytosol] + H+ [cytosol] | several | - | g.242253.CDS.2348 | -
deoxyguanosine transport in via proton symport | Deoxyguanosine [extracellular space] + H+ [extracellular space] → Deoxyguanosine [cytosol] + H+ [cytosol] | several | - | g.242253.CDS.2348 | -
deoxyinosine transport in via proton symport | Deoxyinosine [extracellular space] + H+ [extracellular space] → Deoxyinosine [cytosol] + H+ [cytosol] | several | - | g.242253.CDS.2348 | -
deoxyuridine transport in via proton symport | Deoxyuridine [extracellular space] + H+ [extracellular space] → Deoxyuridine [cytosol] + H+ [cytosol] | several | - | g.242253.CDS.2348 | -
iron (II) transport via ABC system | ATP [cytosol] + Fe2+ [extracellular space] + H2O [cytosol] → ADP [cytosol] + Fe2+ [cytosol] + H+ [cytosol] + phosphate [cytosol] | several | - | g.242253.CDS.305 | -
iron (III) transport via ABC system | ATP [cytosol] + Fe3+ [extracellular space] + H2O [cytosol] → ADP [cytosol] + Fe3+ [cytosol] + H+ [cytosol] + phosphate [cytosol] | several | 3.6.3.30 | unknown gene | -
formate transport in via proton symport | Formate [extracellular space] + H+ [extracellular space] ⇌ Formate [cytosol] + H+ [cytosol] | several | - | - | -
D-fructose transport in via proton symport reversible | D-Fructose [extracellular space] + H+ [extracellular space] ⇌ D-Fructose [cytosol] + H+ [cytosol] | several | - | - | -
Galactitol transport via PEP:Pyr PTS | galactitol [extracellular space] + Phosphoenolpyruvate [cytosol] → Galactitol 1-phosphate [cytosol] + pyruvate [cytosol] | several | - | unknown genes and g.242253.CDS.405 and unknown gene | -
galacturonate transport in via proton symport | D-Galacturonate [cytosol] + H+ [cytosol] ⇌ D-Galacturonate [extracellular space] + H+ [extracellular space] | several | - | g.242253.CDS.329 | -
Glycoaldehydye reversible transport | glycolaldehyde [extracellular space] ⇌ glycolaldehyde [cytosol] | several | - | - | -
glucuronate transport in via proton symport | D-glucuronate [extracellular space] + H+ [extracellular space] ⇌ D-glucuronate [cytosol] + H+ [cytosol] | several | - | g.242253.CDS.329 | -
D-glucose transport via ABC system | ATP [cytosol] + D-glucose [extracellular space] + H2O [cytosol] → ADP [cytosol] + D-glucose [cytosol] + H+ [cytosol] + phosphate [cytosol] | several | 3.6.3.17 | - | -
L-glutamine reversible transport via proton symport | L-glutamine [extracellular space] + H+ [extracellular space] ⇌ L-glutamine [cytosol] + H+ [cytosol] | several | - | - | -
L-glutamate transport via proton symport, reversible | L-glutamate(1-) [extracellular space] + H+ [extracellular space] ⇌ L-glutamate(1-) [cytosol] + H+ [cytosol] | several | - | g.242253.CDS.128 | -
Guanosine Transport in via Proton Symport Reversible | Guanosine [extracellular space] + H+ [extracellular space] ⇌ Guanosine [cytosol] + H+ [cytosol] | several | - | g.242253.CDS.2348 | -
oxidized glutathione irreversible uniport | Oxidized glutathione [extracellular space] → Oxidized glutathione [cytosol] | several | - | unknown gene | -
Transport of Guanine | Guanine [extracellular space] ⇌ Guanine [cytosol] | several | - | - | -
guanine transport in via proton symport | Guanine [extracellular space] + H+ [extracellular space] → Guanine [cytosol] + H+ [cytosol] | several | - | - | -
H2O Transport via Diffusion | H2O [extracellular space] ⇌ H2O [cytosol] | several | - | unknown gene | -
h2s transport (diffusion) | Hydrogen sulfide [extracellular space] ⇌ Hydrogen sulfide [cytosol] | several | - | - | -
Heme transport via ABC system | ATP [cytosol] + H2O [cytosol] + Protoheme [extracellular space] → ADP [cytosol] + H+ [cytosol] + Protoheme [cytosol] + phosphate [cytosol] | several | 3.6.3.41 | unknown gene | -
Mercury (Hg+2) ABC transporter | ATP [cytosol] + H2O [cytosol] + Hg2+ [cytosol] → ADP [cytosol] + H+ [cytosol] + Hg2+ [extracellular space] + phosphate [cytosol] | several | - | g.242253.CDS.1109 or g.242253.CDS.702 | -
Hypoxanthine transport irreversible | Hypoxanthine [extracellular space] → Hypoxanthine [cytosol] | several | - | g.242253.CDS.363 or g.242253.CDS.970 | -
Indole-3-acetate transport in via proton symport reversible | H+ [extracellular space] + indole-3-acetate [extracellular space] ⇌ H+ [cytosol] + indole-3-acetate [cytosol] | several | - | - | -
Inosine Transport in via Proton Symport, Reversible | H+ [extracellular space] + Inosine [extracellular space] ⇌ H+ [cytosol] + Inosine [cytosol] | several | - | g.242253.CDS.2348 | -
Inulin import through ABC transport system | ATP [cytosol] + H2O [cytosol] + Chicory inulin, 30 monosaccharide units (29 fru, 1 glc) on average [extracellular space] → ADP [cytosol] + H+ [cytosol] + Chicory inulin, 30 monosaccharide units (29 fru, 1 glc) on average [cytosol] + phosphate [cytosol] | several | - | - | -
Isobutyrate transport via proton symport | H+ [extracellular space] + Isobutyrate, 2-Methylpropanoate [extracellular space] ⇌ H+ [cytosol] + Isobutyrate, 2-Methylpropanoate [cytosol] | several | - | - | -
Isocaproate transport via proton symport | H+ [extracellular space] + Isocaproate [extracellular space] ⇌ H+ [cytosol] + Isocaproate [cytosol] | several | - | - | -
Isovalerate transport via proton symport | H+ [extracellular space] + Isovalerate, 3-Methylbutanoate [extracellular space] ⇌ H+ [cytosol] + Isovalerate, 3-Methylbutanoate [cytosol] | several | - | - | -
lactose transport via ABC system (import) | ATP [cytosol] + H2O [cytosol] + Lactose [extracellular space] → ADP [cytosol] + H+ [cytosol] + Lactose [cytosol] + phosphate [cytosol] | several | - | - | -
L-leucine reversible transport via proton symport | H+ [extracellular space] + L-leucine [extracellular space] ⇌ H+ [cytosol] + L-leucine [cytosol] | several | - | - | -
L-lysine transport out via proton antiport reversible | H+ [extracellular space] + L-lysinium(1+) [cytosol] ⇌ H+ [cytosol] + L-lysinium(1+) [extracellular space] | several | - | g.242253.CDS.1500 | -
maltose transport via ABC system | ATP [cytosol] + H2O [cytosol] + Maltose [extracellular space] → ADP [cytosol] + H+ [cytosol] + Maltose [cytosol] + phosphate [cytosol] | several | 3.6.3.19 | - | -
mannotriose transport via ABC transporter | ATP [cytosol] + H2O [cytosol] + mannotriose (beta-1,4) [extracellular space] → ADP [cytosol] + H+ [cytosol] + mannotriose (beta-1,4) [cytosol] + phosphate [cytosol] | several | - | - | -
mannose transport via ABC transporter | ATP [cytosol] + H2O [cytosol] + D-Mannose [extracellular space] → ADP [cytosol] + H+ [cytosol] + D-Mannose [cytosol] + phosphate [cytosol] | several | - | - | -
melibiose transport via ABC system (import) | ATP [cytosol] + H2O [cytosol] + Melibiose [extracellular space] → ADP [cytosol] + H+ [cytosol] + Melibiose [cytosol] + phosphate [cytosol] | several | - | - | -
L-methionine-S-oxide reductase, reversible | L-Methionine Sulfoxide + Reduced thioredoxin ⇌ H2O + L-methionine + Oxidized thioredoxin | cytosol | - | g.242253.CDS.2551 | -
L-methionine reversible transport via proton symport | H+ [extracellular space] + L-methionine [extracellular space] ⇌ H+ [cytosol] + L-methionine [cytosol] | several | - | - | -
magnesium transport via ABC system | ATP [cytosol] + H2O [cytosol] + magnesium [extracellular space] → ADP [cytosol] + H+ [cytosol] + magnesium [cytosol] + phosphate [cytosol] | several | 3.6.3.2 | unknown gene | -
Menaquinone Secretion/ Uptake (Menaquinone 8) | Menaquinone 8 [cytosol] ⇌ Menaquinone 8 [extracellular space] | several | - | - | -
manganese transport in via proton symport | H+ [extracellular space] + Mn2+ [extracellular space] → H+ [cytosol] + Mn2+ [cytosol] | several | - | unknown gene | -
Nicotinic acid transport by proton symport reversible | H+ [cytosol] + Nicotinate [cytosol] ⇌ H+ [extracellular space] + Nicotinate [extracellular space] | several | - | - | -
Sodium Proton Antiporter (H:Na Is 1:1) | H+ [extracellular space] + Sodium [cytosol] ⇌ H+ [cytosol] + Sodium [extracellular space] | several | - | g.242253.CDS.1150 or (g.242253.CDS.1150 and g.242253.CDS.226) | -
Transport of Ammonium ion | Ammonium [extracellular space] ⇌ Ammonium [cytosol] | several | - | g.242253.CDS.2399 or g.242253.CDS.2555 | -
O2 Transport (Diffusion) | O2 [extracellular space] ⇌ O2 [cytosol] | several | - | unknown gene | -
Octadecanoate transport via proton symport | H+ [extracellular space] + octadecanoate (n-C18:0) [extracellular space] → H+ [cytosol] + octadecanoate (n-C18:0) [cytosol] | several | - | unknown gene | -
orntithine reversible transport in via proton symport | H+ [extracellular space] + Ornithine [extracellular space] ⇌ H+ [cytosol] + Ornithine [cytosol] | several | - | - | -
Lead (Pb+2) ABC transporter | ATP [cytosol] + H2O [cytosol] + Lead [cytosol] → ADP [cytosol] + H+ [cytosol] + Lead [extracellular space] + phosphate [cytosol] | several | - | g.242253.CDS.702 or g.242253.CDS.1109 | -
L-phenylalanine reversible transport via proton symport | H+ [extracellular space] + L-phenylalanine [extracellular space] ⇌ H+ [cytosol] + L-phenylalanine [cytosol] | several | - | - | -
phosphate transport via ABC system | ATP [cytosol] + H2O [cytosol] + phosphate [extracellular space] → ADP [cytosol] + H+ [cytosol] + 2 phosphate [cytosol] | several | 3.6.3.27 | - | -
Transport of Orthophosphate | H+ [extracellular space] + phosphate [extracellular space] ⇌ H+ [cytosol] + phosphate [cytosol] | several | - | g.242253.CDS.2654 | -
PIt7ir | 3 Sodium [extracellular space] + phosphate [extracellular space] → 3 Sodium [cytosol] + phosphate [cytosol] | several | - | g.242253.CDS.842 or g.242253.CDS.2230 | -
propionate transporter, irreversible | propionate [cytosol] → propionate [extracellular space] | several | - | - | -
Diphosphate export via proton symport | H+ [cytosol] + Diphosphate [cytosol] → H+ [extracellular space] + Diphosphate [extracellular space] | several | - | g.242253.CDS.2654 | -
proline transporter | Sodium [extracellular space] + L-proline [extracellular space] ⇌ Sodium [cytosol] + L-proline [cytosol] | several | - | g.242253.CDS.2605 | -
Pyridoxamine transport via ECF transporter | ATP [cytosol] + H2O [cytosol] + Pyridoxamine [extracellular space] → ADP [cytosol] + H+ [cytosol] + phosphate [cytosol] + Pyridoxamine [cytosol] | several | - | - | -
Pyridoxine transport via ECF transporter | ATP [cytosol] + H2O [cytosol] + Pyridoxine [extracellular space] → ADP [cytosol] + H+ [cytosol] + phosphate [cytosol] + Pyridoxine [cytosol] | several | - | - | -
Pyridoxal transport via ECF transporter | ATP [cytosol] + H2O [cytosol] + Pyridoxal [extracellular space] → ADP [cytosol] + H+ [cytosol] + phosphate [cytosol] + Pyridoxal [cytosol] | several | - | - | -
raffinose transport via ABC system (import) | ATP [cytosol] + H2O [cytosol] + Raffinose [extracellular space] → ADP [cytosol] + H+ [cytosol] + phosphate [cytosol] + Raffinose [cytosol] | several | - | - | -
L-rhamnose transport via proton symport | H+ [extracellular space] + L-Rhamnose [extracellular space] ⇌ H+ [cytosol] + L-Rhamnose [cytosol] | several | - | g.242253.CDS.602 | -
L-serine reversible transport via proton symport | H+ [extracellular space] + L-serine [extracellular space] ⇌ H+ [cytosol] + L-serine [cytosol] | several | - | - | -
Siroheme transport via ABC system | ATP [cytosol] + H2O [cytosol] + Siroheme [extracellular space] → ADP [cytosol] + H+ [cytosol] + phosphate [cytosol] + Siroheme [cytosol] | several | - | - | -
sulfate transport in via proton symport | H+ [extracellular space] + sulfate [extracellular space] ⇌ H+ [cytosol] + sulfate [cytosol] | several | - | g.242253.CDS.2025 or g.242253.CDS.1518 | -
spermidine transport via ABC system | ATP [cytosol] + H2O [cytosol] + Spermidine [extracellular space] → ADP [cytosol] + H+ [cytosol] + phosphate [cytosol] + Spermidine [cytosol] | several | 3.6.3.31 | unknown gene | -
stachyose transport via ABC system (import) | ATP [cytosol] + H2O [cytosol] + Stachyose [extracellular space] → ADP [cytosol] + H+ [cytosol] + phosphate [cytosol] + Stachyose [cytosol] | several | - | - | -
succinate transport via proton symport | H+ [extracellular space] + Succinate [extracellular space] ⇌ H+ [cytosol] + Succinate [cytosol] | several | - | - | -
sucrose transport in via proton symport | H+ [extracellular space] + Sucrose [extracellular space] → H+ [cytosol] + Sucrose [cytosol] | several | - | - | -
Thymidine Transport in via Proton Symport Reversible | H+ [extracellular space] + Thymidine [extracellular space] ⇌ H+ [cytosol] + Thymidine [cytosol] | several | - | g.242253.CDS.2348 | -
thiamine transport via ABC system | ATP [cytosol] + H2O [cytosol] + Thiamin [extracellular space] → ADP [cytosol] + H+ [cytosol] + phosphate [cytosol] + Thiamin [cytosol] | several | - | - | -
L-threonine reversible transport via proton symport | H+ [extracellular space] + L-threonine [extracellular space] ⇌ H+ [cytosol] + L-threonine [cytosol] | several | - | - | -
thiosulfate transport via ABC system | ATP [cytosol] + H2O [cytosol] + thiosulfate(2-) [extracellular space] → ADP [cytosol] + H+ [cytosol] + phosphate [cytosol] + thiosulfate(2-) [cytosol] | several | 3.6.3.25 | unknown gene | -
Tetradecanoate transport via proton symport | H+ [extracellular space] + tetradecanoate (n-C14:0) [extracellular space] → H+ [cytosol] + tetradecanoate (n-C14:0) [cytosol] | several | - | unknown gene | -
uracil transport in via proton symport | H+ [extracellular space] + uracil [extracellular space] → H+ [cytosol] + uracil [cytosol] | several | - | g.242253.CDS.487 | -
Uridine Transport in via Proton Symport Reversible | H+ [extracellular space] + Uridine [extracellular space] ⇌ H+ [cytosol] + Uridine [cytosol] | several | - | g.242253.CDS.2348 | -
L-valine reversible transport via proton symport | H+ [extracellular space] + L-valine [extracellular space] ⇌ H+ [cytosol] + L-valine [cytosol] | several | - | - | -
Major Facilitator (Mfs) Tcdb:2.A.18.6.3 | L-glutamate(1-) [extracellular space] + Sodium [extracellular space] → L-glutamate(1-) [cytosol] + Sodium [cytosol] | several | - | g.242253.CDS.128 or g.242253.CDS.653 | -
Major Facilitator(MFS) TCDB:2.A.1.14.6 | Chloride [extracellular space] ⇌ Chloride [cytosol] | several | - | g.242253.CDS.1563 | -
Copper transport via ABC system | ATP [cytosol] + Cu2+ [extracellular space] + H2O [cytosol] → ADP [cytosol] + Cu2+ [cytosol] + H+ [cytosol] + phosphate [cytosol] | several | 3.6.3.4 | g.242253.CDS.1109 or g.242253.CDS.702 | -
Copper export via ATPase | ATP [cytosol] + Cu2+ [cytosol] + H2O [cytosol] → ADP [cytosol] + Cu2+ [extracellular space] + H+ [cytosol] + phosphate [cytosol] | several | 3.6.3, 3.6.3.4 | g.242253.CDS.1109 or g.242253.CDS.702 | -
potassium transport via uniport reversible (facilitated diffusion) | potassium [extracellular space] ⇌ potassium [cytosol] | several | - | g.242253.CDS.1586 | -
potassium proton antiporter irreversible | H+ [extracellular space] + potassium [cytosol] → H+ [cytosol] + potassium [extracellular space] | several | - | g.242253.CDS.202 or g.242253.CDS.816 | -
Zinc transport out via antiport | H+ [extracellular space] + potassium [extracellular space] + Zinc [cytosol] ⇌ H+ [cytosol] + potassium [cytosol] + Zinc [extracellular space] | several | - | unknown gene | -